One subsystem of TRUNC_050 (petemeng/metagenomics-best-practices), a genome-scale metabolic model of an organism or community that the file does not name: 6 reactions and 3 genes.

- H2O + S-Adenosyl-homocysteine <-> Adenosine + Homocysteine in the cytosol. S-Adenosyl-L-homocysteine hydrolase (EC 3.13.2.1), encoded by TRUNC_050__k141_21507_50.
- Homocysteine + 5-Methyltetrahydropteroyltri-L-glutamate -> L-Methionine + Tetrahydropteroyltri-L-glutamate in the cytosol. 5-Methyltetrahydropteroyltri-L-glutamate:L-homocysteine S-methyltransferase (EC 2.1.1.14), encoded by TRUNC_050__k141_50134_87.
- H2O + ATP + L-Methionine -> H+ + Phosphate + PPi + S-Adenosyl-L-methionine in the cytosol. ATP:L-methionine S-adenosyltransferase (EC 2.5.1.6), encoded by TRUNC_050__k141_21507_51.
- 5-Methyltetrahydropteroyltri-L-glutamate + Selenohomocysteine <-> Tetrahydropteroyltri-L-glutamate + Selenomethionine in the cytosol. 5-methyltetrahydropteroyltri-L-glutamate:L-selenohomocysteine Se-methyltransferase (EC 2.1.1.14), encoded by TRUNC_050__k141_50134_87.
- H2O + ATP + Selenomethionine -> H+ + Phosphate + PPi + Se-Adenosylselenomethionine in the cytosol. ATP:L-selenomethione S-adenosyltransferase (EC 2.5.1.6), encoded by TRUNC_050__k141_21507_51.
- H2O + Se-Adenosylselenohomocysteine <-> Adenosine + Selenohomocysteine in the cytosol. Se-Adenosylselenohomocysteine hydrolase (EC 3.13.2.1), encoded by TRUNC_050__k141_21507_50.

Subsystem: S-adenosyl-L-methionine cycle II